One subsystem of model_Tgondii_sampler (BioSystemsUM/merlinv4_paper), a genome-scale metabolic model of Toxoplasma gondii ME49: 3 reactions.

1. 2,4,5-Trichloro-2,5-cyclohexadiene-1-ol <=> 2,5-Dichlorophenol + Hydrochloric acid
   2,4,5-Trichloro-2,5-cyclohexadiene-1-ol ⇌ 2,5-Dichlorophenol + Hydrochloric acid  (inside)

2. 2-Chloro-2,5-dihydro-5-oxofuran-2-acetate <=> cis-4-Carboxymethylenebut-2-en-4-olide + Hydrochloric acid
   2-Chloro-2,5-dihydro-5-oxofuran-2-acetate ⇌ cis-4-Carboxymethylenebut-2-en-4-olide + Hydrochloric acid  (inside)

3. 1,2,4-Trichlorobenzene + Hydrochloric acid <=> 1,3,4,6-Tetrachloro-1,4-cyclohexadiene
   Hydrochloric acid + 1,2,4-Trichlorobenzene ⇌ 1,3,4,6-Tetrachloro-1,4-cyclohexadiene  (inside)

Subsystem: Chlorocyclohexane and chlorobenzene degradation